# Cyanoamino acid metabolism - Streptococcus suis 98HAH33 (serotype 2)
KEGG pathway ssv00460
Organism: Streptococcus suis 98HAH33 (serotype 2) (Prokaryotes > Bacteria > Bacilli > Streptococcus)
Genes are placed on KEGG's reference pathway by orthology. The organism may not use every step.
Only part of this genome's gene assignments is listed here.
Class: Metabolism > Metabolism of other amino acids

Reactions
* L-Aspartate => L-Asparagine. ATP + L-Aspartate + Ammonia <=> AMP + Diphosphate + L-Asparagine (R00483, EC 6.3.1.1). Catalysed by aspartate--ammonia ligase: SSU98_0456.
* L-Asparagine => L-Aspartate. L-Asparagine + H2O <=> L-Aspartate + Ammonia (R00485, EC 3.5.1.1). Catalysed by L-asparaginase: SSU98_0334.
* Dhurrin => (S)-4-Hydroxymandelonitrile. Dhurrin + H2O <=> (S)-4-Hydroxymandelonitrile + beta-D-Glucose (R10035, EC 3.2.1.21). Catalysed by beta-glucosidase: SSU98_2147, SSU98_2149; beta-glucosidase: SSU98_2082.
* Glycine <=> L-Serine. 5,10-Methylenetetrahydrofolate + Glycine + H2O <=> Tetrahydrofolate + L-Serine (R00945, EC 2.1.2.1). Catalysed by glycine hydroxymethyltransferase: SSU98_0850.
* Prunasin => Mandelonitrile. Prunasin + H2O <=> Mandelonitrile + D-Glucose (R02558, EC 3.2.1.21). Catalysed by beta-glucosidase: SSU98_2147, SSU98_2149; beta-glucosidase: SSU98_2082.
* Amygdalin => Prunasin. Prunasin + D-Glucose <=> Amygdalin + H2O (R02985, EC 3.2.1.21). Catalysed by beta-glucosidase: SSU98_2147, SSU98_2149; beta-glucosidase: SSU98_2082.
* Lotaustralin => (2R)-2-Hydroxy-2-methylbutanenitrile. Lotaustralin + H2O <=> (2R)-2-Hydroxy-2-methylbutanenitrile + beta-D-Glucose (R10039, EC 3.2.1.21). Catalysed by beta-glucosidase: SSU98_2147, SSU98_2149; beta-glucosidase: SSU98_2082.
* Linamarin => Acetone cyanohydrin. Linamarin + H2O <=> Acetone cyanohydrin + beta-D-Glucose (R10040, EC 3.2.1.21). Catalysed by beta-glucosidase: SSU98_2147, SSU98_2149; beta-glucosidase: SSU98_2082.
